iCHOv1 (SBRG/bigg_models_data): OXIDATIVE PHOSPHORYLATION
Organism: an organism or community that the file does not name
9 reactions and 116 genes.

1. NADH dehydrogenase, mitochondrial (NADH2_u10m_cho)
   5 H+ [mitochondrion] + NADH(2-) [mitochondrion] + ubiquinone-10 [mitochondrion] → NAD(1-) [mitochondrion] + Ubiquinol-10 [mitochondrion] + 4 H+ [mitochondrial intermembrane space]
   Genes: (100689328) and (100754444) and (100775032 or 100764988) and (100766611) and (100760870) and (100750797) and (100755602) and (100770579 or 100770644) and (100773563) and (100767451) and (100772543) and (100757306) and (100762893) and (100754039) and (100774095) and (100757431) and (100762129) and (100757916) and (100765445) and (100754222) and (100752642) and (100759795) and (100754681) and (100689361) and (100757245) and (100757242) and (100761076) and (100754223) and (100768067) and (100761333) and (100773999) and (100770445) and (100751523) and (100766693) and (100755890) and (100766880) and (100766442) and (100765100) and (3979183) and (3979184) and (3979190) and (3979179) and (3979178) and (3979180) and (3979181)

2. inorganic diphosphatase (PPA), EC 3.6.1.1
   H2O + Diphosphate(3-) → H+ + 2 phosphate  (cytosol)
   Genes: (100769185) or (100771604)

3. inorganic diphosphatase (PPAm), EC 3.6.1.1
   H2O + Diphosphate(3-) → H+ + 2 phosphate  (mitochondrion)
   Genes: 100756805

4. ATP synthase (four protons for one ATP) (ATPS4m_cho), EC 3.6.3.14
   ADP(3-) [mitochondrion] + phosphate [mitochondrion] + 4 H+ [mitochondrial intermembrane space] → 3 H+ [mitochondrion] + H2O [mitochondrion] + ATP(4-) [mitochondrion]
   Genes: (100770431) and (100763024) and (100760824 or 100766108 or 103162776) and (3979188) and (100774535) and (100772366 or 100771114 or 100752739 or 100754380) and (100771541) and (100766302) and (103160361) and (100757815 or 100769978) and (100756936) and (3979187)

5. Complex II reaction for respiratory chain (FADH2ETC)
   FADH2 + ubiquinone-10 → FAD + Ubiquinol-10  (mitochondrion)

6. glycerophosphate shuttle for trasnfer of reducing equivalents (GLYC3PFADm)
   FAD + Glycerol 3-phosphate → FADH2 + Dihydroxyacetone phosphate  (mitochondrion)

7. cytochrome c oxidase, mitochondrial Complex IV (CYOOm2_cho), EC 1.9.3.1
   8 H+ [mitochondrion] + O2 [mitochondrion] + 4 Ferrocytochrome C [mitochondrion] → 2 H2O [mitochondrion] + 4 Ferricytochrome c [mitochondrion] + 4 H+ [mitochondrial intermembrane space]
   Genes: 3979185 and 3979186 and 3979189 and 100770670 and 100757022 and 100765757 and 100768321 and 100764001 and 100757101 and (100766809 or 100768457) and 103163474 and 103161269 and (100756540 or 100767351) and (100764866 or 100772782) and 103158861 and (100756118 or 100759281) and 100755207 and 100767292 and 100764018 and 100762701 and 100761465 and 100759549 and 100766959 and 100761903 and 100756398 and 100763079 and 100772471 and 100751499 and 100758725 and 100758878 and 100768660 and 100769017 and 100767657

8. ubiquinol-10 cytochrome c reductase, Complex III (CYOR_u10m_cho)
   2 H+ [mitochondrion] + 2 Ferricytochrome c [mitochondrion] + Ubiquinol-10 [mitochondrion] → 2 Ferrocytochrome C [mitochondrion] + 4 H+ [mitochondrial intermembrane space] + ubiquinone-10 [mitochondrion]
   Genes: 100750822 and 100759002 and 100762374 and 100763175 and 100766032 and 100766805 and 100768142 and (100771461 or 100765588) and 100774773 and 3979182

9. cytochrome c oxidase, mitochondrial Complex IV (CYOOm3_cho)
   7.92 H+ [mitochondrion] + O2 [mitochondrion] + 4 Ferrocytochrome C [mitochondrion] → 1.96 H2O [mitochondrion] + 4 Ferricytochrome c [mitochondrion] + 0.02 superoxide [mitochondrion] + 4 H+ [mitochondrial intermembrane space]
   Genes: 3979185 and 3979186 and 3979189 and 100770670 and 100757022 and 100765757 and 100768321 and 100764001 and 100757101 and (100766809 or 100768457) and 103163474 and 103161269 and (100756540 or 100767351) and (100764866 or 100772782) and 103158861 and (100756118 or 100759281) and 100755207 and 100767292 and 100764018 and 100762701 and 100761465 and 100759549 and 100766959 and 100761903 and 100756398 and 100763079 and 100772471 and 100751499 and 100758725 and 100758878 and 100768660 and 100769017 and 100767657